AGORA2 Escherichia coli KTE35: Methane metabolism
Organism: Escherichia coli KTE35
5 reactions and 7 genes.

- D-arabino-6-Phospho-hex-3-ulose <=> D-Fructose 6-phosphate in the cytosol. 6-phospho-3-hexuloisomerase (EC 5.3.1.27), encoded by WP_001149591.1 or WC3_RS02050 or WP_005761013.1.
- alpha,beta-Dihydroxyethyl-ThDP + formaldehyde <=> glycerone + H+ + Thiamine diphosphate in the cytosol. alpha,beta-Dihydroxyethyl-TPP:formaldehyde glycolaldehydetransferase, encoded by WP_000006797.1.
- formaldehyde + D-xylulose 5-phosphate(2-) <=> glycerone + Glyceraldehyde 3-phosphate in the cytosol. D-Xylulose-5-phosphate:formaldehyde glycolaldehydetransferase, encoded by WP_000006797.1.
- hydroxymethylglutathione + NAD+ <=> S-formylglutathionate(1-) + H+ + NADH in the cytosol. formaldehyde dehydrogenase (EC 1.1.1, 1.1.1.284), encoded by WC3_RS19900 or WP_000842100.1.
- S-(hydroxymethyl)glutathione(1-) + NADP+ <=> S-formylglutathionate(1-) + H+ + NADPH in the cytosol. S-(hydroxymethyl)glutathione:NADP+ oxidoreductase (EC 1.1.1.284), encoded by WP_000646173.1 or (WC3_RS19900 or WP_000842100.1).